Pathway: Metabolic pathways - Solitalea lacus (part 3 of 7)
KEGG pathway slas01100
Organism: Solitalea lacus (Prokaryotes > Bacteria > Bacteroidota > Solitalea)
The steps and any description are KEGG's general ones. This genome's genes are matched to them by orthology.

Lipoic acid biosynthesis, plants and bacteria, octanoyl-ACP => dihydrolipoyl-E2/H (module M00881, complete in this genome)
4) [Glycine cleavage system H]-N6-octanoyl-L-lysine <=> Dihydrolipoylprotein. [Glycine cleavage system H]-N6-octanoyl-L-lysine + [Fe-S] cluster scaffold protein carrying a [4Fe-4S]2+ cluster + 2 S-Adenosyl-L-methionine + 2 Reduced [2Fe-2S] ferredoxin + 8 H+ <=> Dihydrolipoylprotein + [Fe-S] cluster scaffold protein + 2 Hydrogen sulfide + 4 Fe2+ + 2 L-Methionine + 2 5'-Deoxyadenosine + 2 Oxidized [2Fe-2S] ferredoxin (R12424, EC 2.8.1.8). Catalysed by lipoyl synthase: lipA.

Proline metabolism (module M00972, complete in this genome)
1) L-Ornithine <=> L-Glutamate 5-semialdehyde. L-Ornithine + 2-Oxoglutarate <=> L-Glutamate 5-semialdehyde + L-Glutamate (R00667, EC 2.6.1.13). Catalysed by ornithine--oxo-acid transaminase: rocD (L2B55_04090).
2) L-Glutamate 5-semialdehyde <=> (S)-1-Pyrroline-5-carboxylate. L-Glutamate 5-semialdehyde <=> (S)-1-Pyrroline-5-carboxylate + H2O (R03314). Non-enzymatic.
3) (S)-1-Pyrroline-5-carboxylate <=> L-Proline. L-Proline + NAD+ <=> (S)-1-Pyrroline-5-carboxylate + NADH + H+ (R01248, EC 1.5.1.2). Catalysed by pyrroline-5-carboxylate reductase: proC (L2B55_00305). Alternatively: L-Proline + NADP+ <=> (S)-1-Pyrroline-5-carboxylate + NADPH + H+ (R01251, EC 1.5.1.2). Catalysed by pyrroline-5-carboxylate reductase: proC.
4) L-Proline <=> (S)-1-Pyrroline-5-carboxylate. L-Proline + Quinone <=> (S)-1-Pyrroline-5-carboxylate + Hydroquinone (R01253, EC 1.5.5.2). Catalysed by proline dehydrogenase: L2B55_14030.

C10-C20 isoprenoid biosynthesis, bacteria (module M00364, complete in this genome)
1) Dimethylallyl diphosphate + Isopentenyl diphosphate <=> Geranyl diphosphate. Dimethylallyl diphosphate + Isopentenyl diphosphate <=> Diphosphate + Geranyl diphosphate (R01658, EC 2.5.1.1). Catalysed by geranylgeranyl diphosphate synthase, type II: L2B55_08210.
2) Geranyl diphosphate + Isopentenyl diphosphate <=> trans,trans-Farnesyl diphosphate. Geranyl diphosphate + Isopentenyl diphosphate <=> Diphosphate + trans,trans-Farnesyl diphosphate (R02003, EC 2.5.1.10). Catalysed by geranylgeranyl diphosphate synthase, type II: L2B55_08210.
3) trans,trans-Farnesyl diphosphate + Isopentenyl diphosphate <=> Geranylgeranyl diphosphate. trans,trans-Farnesyl diphosphate + Isopentenyl diphosphate <=> Diphosphate + Geranylgeranyl diphosphate (R02061, EC 2.5.1.29). Catalysed by geranylgeranyl diphosphate synthase, type II: L2B55_08210.

Phosphatidylethanolamine (PE) biosynthesis, PA => PS => PE (module M00093, complete in this genome)
1) Phosphatidate <=> CDP-diacylglycerol. CTP + Phosphatidate <=> Diphosphate + CDP-diacylglycerol (R01799, EC 2.7.7.41). Catalysed by phosphatidate cytidylyltransferase: L2B55_01405.
2) CDP-diacylglycerol <=> Phosphatidylserine. CDP-diacylglycerol + L-Serine <=> CMP + Phosphatidylserine (R01800, EC 2.7.8.8). Catalysed by CDP-diacylglycerol---serine O-phosphatidyltransferase: pssA (L2B55_12630).
3) Phosphatidylserine <=> Phosphatidylethanolamine. Phosphatidylserine <=> Phosphatidylethanolamine + CO2 (R02055, EC 4.1.1.65). Catalysed by phosphatidylserine decarboxylase: L2B55_01415.

GDP-Man biosynthesis, Fru-6P => GDP-Man (module M01000, complete in this genome)
1) D-Fructose 6-phosphate <=> D-Mannose 6-phosphate. D-Mannose 6-phosphate <=> D-Fructose 6-phosphate (R00772, EC 5.3.1.8). Catalysed by glucose/mannose-6-phosphate isomerase: L2B55_03395.
2) D-Mannose 6-phosphate <=> D-Mannose 1-phosphate (R01818, EC 5.4.2.8). Catalysed by phosphomannomutase: glmM (L2B55_12885).
3) D-Mannose 1-phosphate <=> GDP-mannose. GTP + D-Mannose 1-phosphate <=> Diphosphate + GDP-mannose (R00885, EC 2.7.7.13). Catalysed by mannose-1-phosphate guanylyltransferase: L2B55_03615, L2B55_10345.

Cysteine biosynthesis, serine => cysteine (module M00021, complete in this genome)
1) L-Serine <=> O-Acetyl-L-serine. L-Serine + Acetyl-CoA <=> O-Acetyl-L-serine + CoA (R00586, EC 2.3.1.30). Catalysed by serine O-acetyltransferase: L2B55_15505.
2) O-Acetyl-L-serine + Hydrogen sulfide <=> L-Cysteine. O-Acetyl-L-serine + Hydrogen sulfide <=> L-Cysteine + Acetate (R00897, EC 2.5.1.47). Catalysed by cysteine synthase: L2B55_07290.

Phosphate acetyltransferase-acetate kinase pathway, acetyl-CoA => acetate (module M00579, complete in this genome)
1) Acetyl-CoA <=> Acetyl phosphate. Acetyl-CoA + Orthophosphate <=> CoA + Acetyl phosphate (R00230, EC 2.3.1.8). Catalysed by phosphate acetyltransferase: pta (L2B55_07935).
2) Acetyl phosphate <=> Acetate. ATP + Acetate <=> ADP + Acetyl phosphate (R00315, EC 2.7.2.1). Catalysed by acetate kinase: L2B55_07930.

GDP-L-Fuc biosynthesis, GDP-Man => GDP-L-Fuc (module M01016, complete in this genome)
1) GDP-mannose <=> GDP-4-dehydro-6-deoxy-D-mannose. GDP-mannose <=> GDP-4-dehydro-6-deoxy-D-mannose + H2O (R00888, EC 4.2.1.47). Catalysed by GDPmannose 4,6-dehydratase: gmd (L2B55_03400), gmd (L2B55_03605).
2) GDP-4-dehydro-6-deoxy-D-mannose <=> GDP-L-fucose. GDP-L-fucose + NADP+ <=> GDP-4-dehydro-6-deoxy-D-mannose + NADPH + H+ (R05692, EC 1.1.1.271). Catalysed by GDP-L-fucose synthase: L2B55_02805, L2B55_03610.

UDP-GlcA/GalA biosynthesis, UDP-Glc => UDP-GlcA => UDP-GalA (module M00999, complete in this genome)
1) UDP-glucose <=> UDP-glucuronate. UDP-glucose + H2O + 2 NAD+ <=> UDP-glucuronate + 2 NADH + 2 H+ (R00286, EC 1.1.1.22). Catalysed by UDPglucose 6-dehydrogenase: L2B55_04415, L2B55_16300.
2) UDP-glucuronate <=> UDP-D-galacturonate (R01385, EC 5.1.3.6). Catalysed by UDP-glucuronate 4-epimerase: L2B55_00355.

UDP-Galf biosynthesis, UDP-Glc => UDP-Galf (module M01004, complete in this genome)
1) UDP-glucose <=> UDP-alpha-D-galactose (R00291, EC 5.1.3.2). Catalysed by UDP-glucose 4-epimerase: galE (L2B55_04420).
2) UDP-alpha-D-galactose <=> UDP-alpha-D-galactofuranose (R00505, EC 5.4.99.9). Catalysed by UDP-galactopyranose mutase: glf (L2B55_16290), glf (L2B55_18745).

KDO2-lipid A biosynthesis, Raetz pathway, LpxL-LpxM type (module M00060, partly present)
1) UDP-N-acetyl-alpha-D-glucosamine <=> UDP-3-O-(3-hydroxytetradecanoyl)-N-acetylglucosamine. (3R)-3-Hydroxytetradecanoyl-[acyl-carrier protein] + UDP-N-acetyl-alpha-D-glucosamine <=> Acyl-carrier protein + UDP-3-O-(3-hydroxytetradecanoyl)-N-acetylglucosamine (R04567, EC 2.3.1.129). Catalysed by UDP-N-acetylglucosamine acyltransferase: lpxA (L2B55_02440).
2) UDP-3-O-(3-hydroxytetradecanoyl)-N-acetylglucosamine <=> UDP-3-O-(3-hydroxytetradecanoyl)-D-glucosamine. UDP-3-O-(3-hydroxytetradecanoyl)-N-acetylglucosamine + H2O <=> UDP-3-O-(3-hydroxytetradecanoyl)-D-glucosamine + Acetate (R04587, EC 3.5.1.108). Catalysed by UDP-3-O-[3-hydroxymyristoyl] N-acetylglucosamine deacetylase / 3-hydroxyacyl-[acyl-carrier-protein] dehydratase: L2B55_02435.
3) UDP-3-O-(3-hydroxytetradecanoyl)-D-glucosamine <=> UDP-2,3-bis(3-hydroxytetradecanoyl)glucosamine. UDP-3-O-(3-hydroxytetradecanoyl)-D-glucosamine + (3R)-3-Hydroxytetradecanoyl-[acyl-carrier protein] <=> UDP-2,3-bis(3-hydroxytetradecanoyl)glucosamine + Acyl-carrier protein (R04550, EC 2.3.1.191). Catalysed by UDP-3-O-[3-hydroxymyristoyl] glucosamine N-acyltransferase: lpxD (L2B55_02430).
4) UDP-2,3-bis(3-hydroxytetradecanoyl)glucosamine <=> Lipid X. UDP-2,3-bis(3-hydroxytetradecanoyl)glucosamine + H2O <=> UMP + Lipid X (R04549, EC 3.6.1.54). Catalysed by UDP-2,3-diacylglucosamine hydrolase: L2B55_01710.
5) UDP-2,3-bis(3-hydroxytetradecanoyl)glucosamine + Lipid X <=> Lipid A disaccharide. UDP-2,3-bis(3-hydroxytetradecanoyl)glucosamine + Lipid X <=> UDP + Lipid A disaccharide (R04606, EC 2.4.1.182). Catalysed by lipid-A-disaccharide synthase: lpxB (L2B55_15745).
6) Lipid A disaccharide <=> 2,3,2'3'-Tetrakis(3-hydroxytetradecanoyl)-D-glucosaminyl-1,6-beta-D-glucosamine 1,4'-bisphosphate. ATP + Lipid A disaccharide <=> ADP + 2,3,2'3'-Tetrakis(3-hydroxytetradecanoyl)-D-glucosaminyl-1,6-beta-D-glucosamine 1,4'-bisphosphate (R04657, EC 2.7.1.130). Catalysed by tetraacyldisaccharide 4'-kinase: lpxK (L2B55_16185).
7) 2,3,2'3'-Tetrakis(3-hydroxytetradecanoyl)-D-glucosaminyl-1,6-beta-D-glucosamine 1,4'-bisphosphate <=> 3-Deoxy-D-manno-octulosonyl-lipid IV(A). 2,3,2'3'-Tetrakis(3-hydroxytetradecanoyl)-D-glucosaminyl-1,6-beta-D-glucosamine 1,4'-bisphosphate + CMP-3-deoxy-D-manno-octulosonate <=> 3-Deoxy-D-manno-octulosonyl-lipid IV(A) + CMP (R04658, EC 2.4.99.12). Catalysed by 3-deoxy-D-manno-octulosonic-acid transferase: L2B55_04410.
8) 3-Deoxy-D-manno-octulosonyl-lipid IV(A) <=> KDO2-lipid IVA. 3-Deoxy-D-manno-octulosonyl-lipid IV(A) + CMP-3-deoxy-D-manno-octulosonate <=> KDO2-lipid IVA + CMP (R05074, EC 2.4.99.13). Catalysed by 3-deoxy-D-manno-octulosonic-acid transferase: L2B55_04410.
9) KDO2-lipid IVA <=> Lauroyl-KDO2-lipid IV(A). Dodecanoyl-[acyl-carrier protein] + KDO2-lipid IVA <=> Lauroyl-KDO2-lipid IV(A) + Acyl-carrier protein (R05146, EC 2.3.1.241). Catalysed by Kdo2-lipid IVA lauroyltransferase/acyltransferase: L2B55_12330.
10) Lauroyl-KDO2-lipid IV(A) <=> KDO2-lipid A. Reaction R05075. No gene is listed for this step.

Lysine biosynthesis, succinyl-DAP pathway, aspartate => lysine (module M00016, partly present)
1) L-Aspartate <=> 4-Phospho-L-aspartate. Reaction R00480 (L2B55_09885, L2B55_10435, thrA), as in step 1 of module M00017.
2) 4-Phospho-L-aspartate <=> L-Aspartate 4-semialdehyde. Reaction R02291 (L2B55_04355), as in step 2 of module M00017.
3) L-Aspartate 4-semialdehyde <=> (2S,4S)-4-Hydroxy-2,3,4,5-tetrahydrodipicolinate. L-Aspartate 4-semialdehyde + Pyruvate <=> (2S,4S)-4-Hydroxy-2,3,4,5-tetrahydrodipicolinate + H2O (R10147, EC 4.3.3.7). Catalysed by 4-hydroxy-tetrahydrodipicolinate synthase: dapA (L2B55_15030).
4) (2S,4S)-4-Hydroxy-2,3,4,5-tetrahydrodipicolinate <=> 2,3,4,5-Tetrahydrodipicolinate. 2,3,4,5-Tetrahydrodipicolinate + NAD+ + H2O <=> (2S,4S)-4-Hydroxy-2,3,4,5-tetrahydrodipicolinate + NADH + H+ (R04198, EC 1.17.1.8). Catalysed by 4-hydroxy-tetrahydrodipicolinate reductase: dapB (L2B55_15850). Alternatively: 2,3,4,5-Tetrahydrodipicolinate + NADP+ + H2O <=> (2S,4S)-4-Hydroxy-2,3,4,5-tetrahydrodipicolinate + NADPH + H+ (R04199, EC 1.17.1.8). Catalysed by 4-hydroxy-tetrahydrodipicolinate reductase: dapB.
5) 2,3,4,5-Tetrahydrodipicolinate <=> N-Succinyl-2-L-amino-6-oxoheptanedioate. Succinyl-CoA + 2,3,4,5-Tetrahydrodipicolinate + H2O <=> CoA + N-Succinyl-2-L-amino-6-oxoheptanedioate (R04365, EC 2.3.1.117). Catalysed by 2,3,4,5-tetrahydropyridine-2,6-dicarboxylate N-succinyltransferase: L2B55_06385.
6) N-Succinyl-2-L-amino-6-oxoheptanedioate <=> N-Succinyl-LL-2,6-diaminoheptanedioate. N-Succinyl-LL-2,6-diaminoheptanedioate + 2-Oxoglutarate <=> N-Succinyl-2-L-amino-6-oxoheptanedioate + L-Glutamate (R04475, EC 2.6.1.17). Catalysed by acetylornithine/N-succinyldiaminopimelate aminotransferase: L2B55_00285.
7) N-Succinyl-LL-2,6-diaminoheptanedioate <=> LL-2,6-Diaminoheptanedioate. Reaction R02734. No gene is listed for this step.
8) LL-2,6-Diaminoheptanedioate <=> meso-2,6-Diaminoheptanedioate (R02735, EC 5.1.1.7). Catalysed by diaminopimelate epimerase: dapF (L2B55_00935).
9) meso-2,6-Diaminoheptanedioate <=> L-Lysine. meso-2,6-Diaminoheptanedioate <=> L-Lysine + CO2 (R00451, EC 4.1.1.20). Catalysed by diaminopimelate decarboxylase: lysA (L2B55_10440).

Reductive citrate cycle (Arnon-Buchanan cycle) (module M00173, partly present)
1) Acetyl-CoA <=> Pyruvate. Reaction R01196 or R10866. No gene is listed for this step.
2) Pyruvate <=> Phosphoenolpyruvate. Reaction R00199 or R00206. No gene is listed for this step.
3) Phosphoenolpyruvate <=> Oxaloacetate. Orthophosphate + Oxaloacetate <=> H2O + Phosphoenolpyruvate + CO2 (R00345, EC 4.1.1.31). Catalysed by phosphoenolpyruvate carboxylase: L2B55_17565.
- Alternative to steps 2-3: Pyruvate <=> Oxaloacetate. ATP + Pyruvate + HCO3- <=> ADP + Orthophosphate + Oxaloacetate (R00344, EC 6.4.1.1). Catalysed by pyruvate carboxylase: L2B55_17520; pyruvate carboxylase subunit A: accC (L2B55_07250).
4) Oxaloacetate <=> (S)-Malate. Reaction R00342 (mdh), as in step 10 of module M00009.
5) (S)-Malate <=> Fumarate. Reaction R01082 (fumC), as in step 9 of module M00009.
6) Fumarate <=> Succinate. Reaction R02164 (L2B55_00900, L2B55_00895, L2B55_00905), as in step 8 of module M00009.
7) Succinate <=> Succinyl-CoA. Reaction R00405 (sucD, sucC), as in step 7 of module M00009.
8) Succinyl-CoA <=> 2-Oxoglutarate. Reaction R01197. No gene is listed for this step.
9) 2-Oxoglutarate <=> Isocitrate. Reaction R00267 (L2B55_05665), as in step 3 of module M00009.
10) Isocitrate <=> cis-Aconitate. Reaction R01900 (L2B55_16125), as in step 2 of module M00009.
11) cis-Aconitate <=> Citrate. Reaction R01325 (L2B55_16125), as in step 2 of module M00009.
12) Citrate <=> (3S)-Citryl-CoA. Reaction R01322. No gene is listed for this step.
13) (3S)-Citryl-CoA <=> Oxaloacetate + Acetyl-CoA. Reaction R00354. No gene is listed for this step.

Riboflavin biosynthesis, plants and bacteria, GTP => riboflavin/FMN/FAD (module M00125, partly present)
1) GTP <=> 2,5-Diamino-6-(5-phospho-D-ribosylamino)pyrimidin-4(3H)-one. GTP + 4 H2O <=> Formate + 2,5-Diamino-6-(5-phospho-D-ribosylamino)pyrimidin-4(3H)-one + 2 Orthophosphate (R00425, EC 3.5.4.25). Catalysed by 3,4-dihydroxy 2-butanone 4-phosphate synthase / GTP cyclohydrolase II: L2B55_04880.
2) 2,5-Diamino-6-(5-phospho-D-ribosylamino)pyrimidin-4(3H)-one <=> 5-Amino-6-(5'-phosphoribosylamino)uracil. 2,5-Diamino-6-(5-phospho-D-ribosylamino)pyrimidin-4(3H)-one + H2O <=> 5-Amino-6-(5'-phosphoribosylamino)uracil + Ammonia (R03459, EC 3.5.4.26). Catalysed by diaminohydroxyphosphoribosylaminopyrimidine deaminase / 5-amino-6-(5-phosphoribosylamino)uracil reductase: ribD (L2B55_10715).
3) 5-Amino-6-(5'-phosphoribosylamino)uracil <=> 5-Amino-6-(5'-phospho-D-ribitylamino)uracil. 5-Amino-6-(5'-phospho-D-ribitylamino)uracil + NADP+ <=> 5-Amino-6-(5'-phosphoribosylamino)uracil + NADPH + H+ (R03458, EC 1.1.1.193). Catalysed by diaminohydroxyphosphoribosylaminopyrimidine deaminase / 5-amino-6-(5-phosphoribosylamino)uracil reductase: ribD.
4) 5-Amino-6-(5'-phospho-D-ribitylamino)uracil <=> 5-Amino-6-(1-D-ribitylamino)uracil. Reaction R07280. No gene is listed for this step.
5) New starting compound: D-Ribulose 5-phosphate <=> L-3,4-Dihydroxybutan-2-one 4-phosphate. D-Ribulose 5-phosphate <=> L-3,4-Dihydroxybutan-2-one 4-phosphate + Formate (R07281, EC 4.1.99.12). Catalysed by 3,4-dihydroxy 2-butanone 4-phosphate synthase / GTP cyclohydrolase II: L2B55_04880.
6) 5-Amino-6-(1-D-ribitylamino)uracil + L-3,4-Dihydroxybutan-2-one 4-phosphate <=> 6,7-Dimethyl-8-(D-ribityl)lumazine. 5-Amino-6-(1-D-ribitylamino)uracil + L-3,4-Dihydroxybutan-2-one 4-phosphate <=> 6,7-Dimethyl-8-(D-ribityl)lumazine + 2 H2O + Orthophosphate (R04457, EC 2.5.1.78). Catalysed by 6,7-dimethyl-8-ribityllumazine synthase: ribH (L2B55_04080).
7) 6,7-Dimethyl-8-(D-ribityl)lumazine <=> Riboflavin. 2 6,7-Dimethyl-8-(D-ribityl)lumazine <=> Riboflavin + 5-Amino-6-(1-D-ribitylamino)uracil (R00066, EC 2.5.1.9). Catalysed by riboflavin synthase: L2B55_07255.
8) Riboflavin <=> FMN. ATP + Riboflavin <=> ADP + FMN (R00549, EC 2.7.1.26). Catalysed by riboflavin kinase / FMN adenylyltransferase: L2B55_16095.
9) FMN <=> FAD. ATP + FMN <=> Diphosphate + FAD (R00161, EC 2.7.7.2). Catalysed by riboflavin kinase / FMN adenylyltransferase: L2B55_16095.

Pentose phosphate pathway (Pentose phosphate cycle) (module M00004, partly present)
1) beta-D-Glucose 6-phosphate <=> D-Glucono-1,5-lactone 6-phosphate. Reaction R02736 or R10907. No gene is listed for this step.
2) D-Glucono-1,5-lactone 6-phosphate <=> 6-Phospho-D-gluconate. D-Glucono-1,5-lactone 6-phosphate + H2O <=> 6-Phospho-D-gluconate (R02035, EC 3.1.1.31). Catalysed by 6-phosphogluconolactonase: L2B55_14995.
3) 6-Phospho-D-gluconate <=> D-Ribulose 5-phosphate. Reaction R01528 or R10221. No gene is listed for this step.
4) D-Ribulose 5-phosphate <=> D-Xylulose 5-phosphate. Reaction R01529 (rpe), as in step 4 of module M00007.
5) From the product of step 3: D-Ribulose 5-phosphate <=> D-Ribose 5-phosphate. Reaction R01056 (rpiB), as in step 5 of module M00007.
6) D-Ribose 5-phosphate + D-Xylulose 5-phosphate <=> Sedoheptulose 7-phosphate + D-Glyceraldehyde 3-phosphate. Reaction R01641 (L2B55_06645, L2B55_06650), as in step 3 of module M00007.
7) Sedoheptulose 7-phosphate + D-Glyceraldehyde 3-phosphate <=> D-Erythrose 4-phosphate + D-Fructose 6-phosphate. Reaction R08575 (fsa), as in step 2 of module M00007.
8) D-Erythrose 4-phosphate + D-Xylulose 5-phosphate <=> D-Fructose 6-phosphate + D-Glyceraldehyde 3-phosphate. Reaction R01067 (L2B55_06645, L2B55_06650), as in step 1 of module M00007.
9) D-Fructose 6-phosphate <=> alpha-D-Glucose 6-phosphate. Reaction R13199 (pgi, L2B55_03395), as in step 2 of module M00001.
10) alpha-D-Glucose 6-phosphate <=> beta-D-Glucose 6-phosphate (R02739, EC 5.3.1.9). Catalysed by glucose-6-phosphate isomerase: pgi; glucose/mannose-6-phosphate isomerase: L2B55_03395.

Cobalamin biosynthesis, cobyrinate a,c-diamide => cobalamin (module M00122, partly present)
1) Cob(II)yrinate a,c diamide <=> Adenosyl cobyrinate a,c diamide. 2 ATP + 2 Cob(II)yrinate a,c diamide + [Reduced NADPH---hemoprotein reductase] <=> 2 Triphosphate + 2 Adenosyl cobyrinate a,c diamide + [Oxidized NADPH---hemoprotein reductase] (R12184, EC 2.5.1.17). Catalysed by cob(I)alamin adenosyltransferase: L2B55_10185.
2) Adenosyl cobyrinate a,c diamide <=> Adenosyl cobyrinate hexaamide. Reaction R05225. No gene is listed for this step.
3) Adenosyl cobyrinate hexaamide <=> Adenosyl cobinamide. Reaction R07302. No gene is listed for this step.
4) Adenosyl cobinamide <=> Adenosyl cobinamide phosphate. Adenosyl cobinamide + ATP <=> Adenosyl cobinamide phosphate + ADP (R05221, EC 2.7.1.156). Catalysed by adenosylcobinamide kinase / adenosylcobinamide-phosphate guanylyltransferase: L2B55_12140. Alternatively: Adenosyl cobinamide + GTP <=> Adenosyl cobinamide phosphate + GDP (R06558, EC 2.7.1.156). Catalysed by adenosylcobinamide kinase / adenosylcobinamide-phosphate guanylyltransferase: L2B55_12140.
5) Adenosyl cobinamide phosphate <=> Adenosine-GDP-cobinamide. Adenosyl cobinamide phosphate + GTP <=> Adenosine-GDP-cobinamide + Diphosphate (R05222, EC 2.7.7.62). Catalysed by adenosylcobinamide kinase / adenosylcobinamide-phosphate guanylyltransferase: L2B55_12140.
6) New starting compound: Dimethylbenzimidazole <=> N1-(5-Phospho-alpha-D-ribosyl)-5,6-dimethylbenzimidazole. Nicotinate D-ribonucleotide + Dimethylbenzimidazole <=> Nicotinate + N1-(5-Phospho-alpha-D-ribosyl)-5,6-dimethylbenzimidazole + H+ (R04148, EC 2.4.2.21). Catalysed by nicotinate-nucleotide--dimethylbenzimidazole phosphoribosyltransferase: cobT (L2B55_12150).
7) N1-(5-Phospho-alpha-D-ribosyl)-5,6-dimethylbenzimidazole <=> alpha-Ribazole. N1-(5-Phospho-alpha-D-ribosyl)-5,6-dimethylbenzimidazole + H2O <=> alpha-Ribazole + Orthophosphate (R04594, EC 3.1.3.73). Catalysed by alpha-ribazole phosphatase: cobC (L2B55_12160).
8) Adenosine-GDP-cobinamide + alpha-Ribazole <=> Cobamide coenzyme. Cobamide coenzyme + GMP <=> Adenosine-GDP-cobinamide + alpha-Ribazole (R05223, EC 2.7.8.26). Catalysed by adenosylcobinamide-GDP ribazoletransferase: L2B55_12155.

Thiamine biosynthesis, prokaryotes, AIR (+ DXP/tyrosine) => TMP/TPP (module M00127, partly present)
1) Sulfur-carrier protein <=> Adenylyl-[sulfur-carrier protein]. Reaction R07459. No gene is listed for this step.
2) Adenylyl-[sulfur-carrier protein] <=> Thiocarboxy-[sulfur-carrier protein]. Reaction R07461. No gene is listed for this step.
3) New starting compound: L-Tyrosine <=> Iminoglycine. L-Tyrosine + S-Adenosyl-L-methionine + Reduced acceptor <=> Iminoglycine + 4-Cresol + 5'-Deoxyadenosine + L-Methionine + Acceptor (R10246, EC 4.1.99.19). Catalysed by 2-iminoacetate synthase: thiH (L2B55_15230).
4) 1-Deoxy-D-xylulose 5-phosphate + Iminoglycine + Thiocarboxy-[sulfur-carrier protein] <=> 2-[(2R,5Z)-2-Carboxy-4-methylthiazol-5(2H)-ylidene]ethyl phosphate. 1-Deoxy-D-xylulose 5-phosphate + Iminoglycine + Thiocarboxy-[sulfur-carrier protein] <=> 2-[(2R,5Z)-2-Carboxy-4-methylthiazol-5(2H)-ylidene]ethyl phosphate + Sulfur-carrier protein + 2 H2O (R10247, EC 2.8.1.10). Catalysed by thiazole synthase: L2B55_15235.
5) 2-[(2R,5Z)-2-Carboxy-4-methylthiazol-5(2H)-ylidene]ethyl phosphate <=> 2-(2-Carboxy-4-methylthiazol-5-yl)ethyl phosphate. Reaction R09977. No gene is listed for this step.
6) New starting compound: Aminoimidazole ribotide <=> 4-Amino-2-methyl-5-(phosphooxymethyl)pyrimidine. Aminoimidazole ribotide + S-Adenosyl-L-methionine <=> 4-Amino-2-methyl-5-(phosphooxymethyl)pyrimidine + 5'-Deoxyadenosine + L-Methionine + Formate + CO (R03472, EC 4.1.99.17). Catalysed by phosphomethylpyrimidine synthase: thiC (L2B55_15255).
7) 4-Amino-2-methyl-5-(phosphooxymethyl)pyrimidine <=> 4-Amino-5-hydroxymethyl-2-methylpyrimidine diphosphate. ATP + 4-Amino-2-methyl-5-(phosphooxymethyl)pyrimidine <=> ADP + 4-Amino-5-hydroxymethyl-2-methylpyrimidine diphosphate (R04509, EC 2.7.4.7). Catalysed by hydroxymethylpyrimidine/phosphomethylpyrimidine kinase: L2B55_15245.
8) 4-Amino-5-hydroxymethyl-2-methylpyrimidine diphosphate + 2-(2-Carboxy-4-methylthiazol-5-yl)ethyl phosphate <=> Thiamin monophosphate. 4-Amino-5-hydroxymethyl-2-methylpyrimidine diphosphate + 2-(2-Carboxy-4-methylthiazol-5-yl)ethyl phosphate <=> Thiamin monophosphate + Diphosphate + CO2 (R10712, EC 2.5.1.3). Catalysed by thiamine-phosphate pyrophosphorylase: thiE (L2B55_00200), L2B55_15240, L2B55_15250.
9) Thiamin monophosphate <=> Thiamin diphosphate. ATP + Thiamin monophosphate <=> ADP + Thiamin diphosphate (R00617, EC 2.7.4.16). Catalysed by thiamine-monophosphate kinase: thiL (L2B55_01315).

De novo pyrimidine biosynthesis, glutamine (+ PRPP) => UMP (module M00051, partly present)
1) L-Glutamine <=> Carbamoyl phosphate. 2 ATP + L-Glutamine + HCO3- + H2O <=> 2 ADP + Orthophosphate + L-Glutamate + Carbamoyl phosphate (R00575, EC 6.3.5.5). Catalysed by carbamoyl-phosphate synthase large subunit: carB (L2B55_00160); carbamoyl-phosphate synthase small subunit: carA (L2B55_05615).
2) Carbamoyl phosphate <=> N-Carbamoyl-L-aspartate. Carbamoyl phosphate + L-Aspartate <=> Orthophosphate + N-Carbamoyl-L-aspartate (R01397, EC 2.1.3.2). Catalysed by aspartate carbamoyltransferase catalytic subunit: L2B55_07210.
3) N-Carbamoyl-L-aspartate <=> (S)-Dihydroorotate. (S)-Dihydroorotate + H2O <=> N-Carbamoyl-L-aspartate (R01993, EC 3.5.2.3). Catalysed by dihydroorotase: L2B55_07320, L2B55_09410.
4) (S)-Dihydroorotate <=> Orotate. (S)-Dihydroorotate + Quinone <=> Orotate + Hydroquinone (R01868, EC 1.3.5.2). Catalysed by dihydroorotate dehydrogenase: L2B55_13025.
5) Orotate + 5-Phospho-alpha-D-ribose 1-diphosphate <=> Orotidine 5'-phosphate. Orotidine 5'-phosphate + Diphosphate <=> Orotate + 5-Phospho-alpha-D-ribose 1-diphosphate (R01870, EC 2.4.2.10). Catalysed by orotate phosphoribosyltransferase: pyrE (L2B55_07730).
6) Orotidine 5'-phosphate <=> UMP. Orotidine 5'-phosphate <=> UMP + CO2 (R00965, EC 4.1.1.23). Catalysed by orotidine-5'-phosphate decarboxylase: pyrF (L2B55_12620).

Pimeloyl-ACP biosynthesis, BioC-BioH pathway, malonyl-ACP => pimeloyl-ACP (module M00572, partly present)
1) Malonyl-[acyl-carrier protein] <=> Malonyl-[acp] methyl ester. Reaction R09543. No gene is listed for this step.
2) Malonyl-[acp] methyl ester <=> 3-Ketoglutaryl-[acp] methyl ester. Malonyl-[acp] methyl ester + Malonyl-[acyl-carrier protein] <=> 3-Ketoglutaryl-[acp] methyl ester + CO2 + Acyl-carrier protein (R10115, EC 2.3.1.179). Catalysed by 3-oxoacyl-[acyl-carrier-protein] synthase II: fabF.
3) 3-Ketoglutaryl-[acp] methyl ester <=> 3-Hydroxyglutaryl-[acp] methyl ester. 3-Ketoglutaryl-[acp] methyl ester + NADPH + H+ <=> 3-Hydroxyglutaryl-[acp] methyl ester + NADP+ (R10116, EC 1.1.1.100). Catalysed by 3-oxoacyl-[acyl-carrier protein] reductase: fabG.
4) 3-Hydroxyglutaryl-[acp] methyl ester <=> Enoylglutaryl-[acp] methyl ester. Reaction R10117. No gene is listed for this step.
5) Enoylglutaryl-[acp] methyl ester <=> Glutaryl-[acp] methyl ester. Enoylglutaryl-[acp] methyl ester + NADPH + H+ <=> Glutaryl-[acp] methyl ester + NADP+ (R10118, EC 1.3.1.10). Catalysed by enoyl-[acyl-carrier protein] reductase I: L2B55_04795.
6) Glutaryl-[acp] methyl ester <=> 3-Ketopimeloyl-[acp] methyl ester. Glutaryl-[acp] methyl ester + Malonyl-[acyl-carrier protein] <=> 3-Ketopimeloyl-[acp] methyl ester + CO2 + Acyl-carrier protein (R10119, EC 2.3.1.179). Catalysed by 3-oxoacyl-[acyl-carrier-protein] synthase II: fabF.
7) 3-Ketopimeloyl-[acp] methyl ester <=> 3-Hydroxypimeloyl-[acp] methyl ester. 3-Ketopimeloyl-[acp] methyl ester + NADPH + H+ <=> 3-Hydroxypimeloyl-[acp] methyl ester + NADP+ (R10120, EC 1.1.1.100). Catalysed by 3-oxoacyl-[acyl-carrier protein] reductase: fabG.
8) 3-Hydroxypimeloyl-[acp] methyl ester <=> Enoylpimeloyl-[acp] methyl ester. Reaction R10121. No gene is listed for this step.
9) Enoylpimeloyl-[acp] methyl ester <=> Pimeloyl-[acyl-carrier protein] methyl ester. Enoylpimeloyl-[acp] methyl ester + NADPH + H+ <=> Pimeloyl-[acyl-carrier protein] methyl ester + NADP+ (R10122, EC 1.3.1.10). Catalysed by enoyl-[acyl-carrier protein] reductase I: L2B55_04795.
10) Pimeloyl-[acyl-carrier protein] methyl ester <=> Pimeloyl-[acyl-carrier protein]. Reaction R09725. No gene is listed for this step.

Arginine biosynthesis, glutamate => acetylcitrulline => arginine (module M00845, partly present)
1) L-Glutamate <=> N-Acetyl-L-glutamate. Reaction R00259. No gene is listed for this step.
2) N-Acetyl-L-glutamate <=> N-Acetyl-L-glutamate 5-phosphate. ATP + N-Acetyl-L-glutamate <=> ADP + N-Acetyl-L-glutamate 5-phosphate (R02649, EC 2.7.2.8). Catalysed by acetylglutamate kinase: argB (L2B55_00295).
3) N-Acetyl-L-glutamate 5-phosphate <=> N-Acetyl-L-glutamate 5-semialdehyde. N-Acetyl-L-glutamate 5-semialdehyde + Orthophosphate + NADP+ <=> N-Acetyl-L-glutamate 5-phosphate + NADPH + H+ (R03443, EC 1.2.1.38). Catalysed by N-acetyl-gamma-glutamyl-phosphate reductase: argC (L2B55_00280).
4) N-Acetyl-L-glutamate 5-semialdehyde <=> N-Acetylornithine. N-Acetylornithine + 2-Oxoglutarate <=> N-Acetyl-L-glutamate 5-semialdehyde + L-Glutamate (R02283, EC 2.6.1.11). Catalysed by acetylornithine/N-succinyldiaminopimelate aminotransferase: L2B55_00285.
5) N-Acetylornithine + Carbamoyl phosphate <=> N-Acetyl-L-citrulline. Reaction R07245. No gene is listed for this step.
6) N-Acetyl-L-citrulline <=> L-Citrulline. N-Acetyl-L-citrulline + H2O <=> Acetate + L-Citrulline (R09107, EC 3.5.1.16). Catalysed by acetylornithine deacetylase: L2B55_00310.
7) L-Citrulline + L-Aspartate <=> N-(L-Arginino)succinate. ATP + L-Citrulline + L-Aspartate <=> AMP + Diphosphate + N-(L-Arginino)succinate (R01954, EC 6.3.4.5). Catalysed by argininosuccinate synthase: L2B55_00275.
8) N-(L-Arginino)succinate <=> L-Arginine + Fumarate. N-(L-Arginino)succinate <=> Fumarate + L-Arginine (R01086, EC 4.3.2.1). Catalysed by argininosuccinate lyase: argH (L2B55_00320).

PreQ1 biosynthesis, GTP => 7-Aminomethyl-7-deazaguanine (module M00988, partly present)
1) GTP <=> Formamidopyrimidine nucleoside triphosphate. Reaction R00428 (folE), as in step 1 of module M00126.
2) Formamidopyrimidine nucleoside triphosphate <=> 2,5-Diaminopyrimidine nucleoside triphosphate. Reaction R05046 (folE), as in step 2 of module M00126.
3) 2,5-Diaminopyrimidine nucleoside triphosphate <=> 2,5-Diamino-6-(5'-triphosphoryl-3',4'-trihydroxy-2'-oxopentyl)-amino-4-oxopyrimidine. Reaction R05048 (folE), as in step 3 of module M00126.
4) 2,5-Diamino-6-(5'-triphosphoryl-3',4'-trihydroxy-2'-oxopentyl)-amino-4-oxopyrimidine <=> 7,8-Dihydroneopterin 3'-triphosphate. Reaction R04639 (folE), as in step 4 of module M00126.
5) 7,8-Dihydroneopterin 3'-triphosphate <=> 6-Carboxy-5,6,7,8-tetrahydropterin. 7,8-Dihydroneopterin 3'-triphosphate + H2O <=> 6-Carboxy-5,6,7,8-tetrahydropterin + Acetaldehyde + Triphosphate (R09959, EC 4.1.2.50). Catalysed by 6-pyruvoyltetrahydropterin/6-carboxytetrahydropterin synthase: L2B55_03275, L2B55_12465.
6) 6-Carboxy-5,6,7,8-tetrahydropterin <=> 7-Carboxy-7-carbaguanine. 6-Carboxy-5,6,7,8-tetrahydropterin <=> 7-Carboxy-7-carbaguanine + Ammonia (R10002, EC 4.3.99.3). Catalysed by 7-carboxy-7-deazaguanine synthase: L2B55_10380.
7) 7-Carboxy-7-carbaguanine <=> 7-Cyano-7-carbaguanine. Reaction R09978. No gene is listed for this step.
8) 7-Cyano-7-carbaguanine <=> 7-Aminomethyl-7-carbaguanine. Reaction R07605. No gene is listed for this step.

Shikimate pathway, phosphoenolpyruvate + erythrose-4P => chorismate (module M00022, partly present)
1) Phosphoenolpyruvate + D-Erythrose 4-phosphate <=> 2-Dehydro-3-deoxy-D-arabino-heptonate 7-phosphate. Reaction R01826. No gene is listed for this step.
2) 2-Dehydro-3-deoxy-D-arabino-heptonate 7-phosphate <=> 3-Dehydroquinate. 2-Dehydro-3-deoxy-D-arabino-heptonate 7-phosphate <=> 3-Dehydroquinate + Orthophosphate (R03083, EC 4.2.3.4). Catalysed by 3-dehydroquinate synthase: aroB (L2B55_14035).
3) 3-Dehydroquinate <=> 3-Dehydroshikimate. 3-Dehydroquinate <=> 3-Dehydroshikimate + H2O (R03084, EC 4.2.1.10). Catalysed by 3-dehydroquinate dehydratase II: aroQ (L2B55_12365).
4) 3-Dehydroshikimate <=> Shikimate. Reaction R02413. No gene is listed for this step.
5) Shikimate <=> Shikimate 3-phosphate. ATP + Shikimate <=> ADP + Shikimate 3-phosphate (R02412, EC 2.7.1.71). Catalysed by shikimate kinase: L2B55_04155.
